Alternate Carbon Metabolism in an organism or community that the file does not name
Subsystem of B_adolescentis (behzadk/ParaGEM), a genome-scale metabolic model of an organism or community that the file does not name. It holds 59 reactions and 39 genes.
The model file names no subsystems; reactions are grouped by the subsystem or pathway that their identifiers have in BiGG, VMH, KEGG or MetaCyc, so a group may be only a fragment of its pathway.

1. S-Propane-1,2-diol facilitated transport
   (S)-Propane-1,2-diol [extracellular space] ⇌ (S)-Propane-1,2-diol [cytosol]

2. Lacaldehyde reductase (S-propane-1,2-diol forming), EC 1.1.1.77
   H+ + L-Lactaldehyde + NADH ⇌ (S)-Propane-1,2-diol + NAD+  (cytosol)
   Genes: BAF39184_1

3. N-acetylglucosamine-6-phosphate deacetylase, EC 3.5.1.25
   N-Acetyl-D-glucosamine 6-phosphate + H2O → Acetate + D-Glucosamine 6-phosphate  (cytosol)
   Genes: BAF40383_1

4. Alcohol dehydrogenase (glycerol), EC 1.1.1.72
   D-Glyceraldehyde + H+ + NADH ⇌ Glycerol + NAD+  (cytosol)

5. Glycerol kinase, EC 2.7.1.30
   ATP + Glycerol → ADP + Glycerol 3-phosphate + H+  (cytosol)

6. Glycerol-3-phosphatase, EC 3.1.3.21
   Glycerol 3-phosphate + H2O → Glycerol + Phosphate  (cytosol)
   Genes: BAF39235_1

7. Allantoate amidohydrolase, EC 3.5.3.9
   Allantoate + 2 H+ + 2 H2O → CO2 + 2 Ammonium + (-)-Ureidoglycolate  (cytosol)

8. L-fucose isomerase, EC 5.3.1.3
   D Arabinose ⇌ D-Ribulose  (cytosol)

9. L-arabinose isomerase, EC 5.3.1.4
   L-Arabinose ⇌ L-Ribulose  (cytosol)
   Genes: BAF40191_1

10. L-ribulokinase (L-ribulose), EC 2.7.1.16
   ATP + L-Ribulose → ADP + H+ + L-Ribulose 5-phosphate  (cytosol)
   Genes: BAF40193_1

11. L-ribulose-phosphate 4-epimerase, EC 5.1.3.4
   L-Ribulose 5-phosphate ⇌ D-Xylulose 5-phosphate  (cytosol)
   Genes: BAF40192_1

12. Cytidine hydrolase, EC 3.2.2.8
   Cytidine + H2O → Cytosine + D-Ribose  (cytosol)
   Genes: BAF39934_1 or BAF40267_1

13. Ribokinase, EC 2.7.1.15
   ATP + D-Ribose → ADP + H+ + Alpha-D-Ribose 5-phosphate  (cytosol)
   Genes: BAF40266_1

14. Ribose 5-phosphate phosphatase
   H2O + Alpha-D-Ribose 5-phosphate → Phosphate + D-Ribose  (cytosol)
   Genes: BAF39235_1

15. Beta-fructofuranosidase, EC 3.2.1.26
   H2O + Sucrose 6-phosphate → D-Fructose + D-Glucose 6-phosphate  (cytosol)
   Genes: BAF39931_1

16. Hexokinase (D-fructose:ATP), EC 2.7.1.4
   ATP + D-Fructose → ADP + D-Fructose 6-phosphate + H+  (cytosol)
   Genes: BAF39877_1

17. D-fructose 6-phosphate phosphatase
   D-Fructose 6-phosphate + H2O → D-Fructose + Phosphate  (cytosol)
   Genes: BAF39235_1

18. Xylose isomerase, EC 5.3.1.5
   D-Glucose ⇌ D-Fructose  (cytosol)
   Genes: BAF39203_1

19. Phosphoglucomutase, EC 5.4.2.5
   D-Glucose 1-phosphate ⇌ D-Glucose 6-phosphate  (cytosol)
   Genes: BAF39146_1 or BAF39687_1 or BAF40075_1 or BAF40322_1

20. A-galactosidase (melibiose), EC 3.2.1.22
   H2O + Melibiose → D-Galactose + D-Glucose  (cytosol)
   Genes: BAF40357_1 or BAF40380_1

21. Galactokinase, EC 2.7.1.6
   ATP + D-Galactose ⇌ ADP + Alpha-D-Galactose 1-phosphate + H+  (cytosol)
   Genes: BAF40112_1

22. UDPglucose--hexose-1-phosphate uridylyltransferase, EC 2.7.7.12
   Alpha-D-Galactose 1-phosphate + UDPglucose ⇌ D-Glucose 1-phosphate + UDPgalactose  (cytosol)

23. UDPglucose 4-epimerase, EC 5.1.3.2
   UDPglucose ⇌ UDPgalactose  (cytosol)
   Genes: BAF39172_1 or BAF40287_1

24. Glycolate oxidase
   Glycolate + Menaquinone 8 → Glyoxylate + Menaquinol 8  (cytosol)

25. Glycolate oxidase
   2-Demethylmenaquinone 8 + Glycolate → 2-Demethylmenaquinol 8 + Glyoxylate  (cytosol)

26. Gluconokinase, EC 2.7.1.12
   ATP + D-Gluconate → 6-Phospho-D-gluconate + ADP + H+  (cytosol)
   Genes: BAF38980_1

27. Hydroxypyruvate isomerase, EC 5.3.1.22
   Hydroxypyruvate ⇌ 2-Hydroxy-3-oxopropanoate  (cytosol)

28. Hydroxypyruvate reductase (NADH), EC 1.1.1.81
   H+ + Hydroxypyruvate + NADH → (R)-Glycerate + NAD+  (cytosol)
   Genes: BAF39086_1

29. Acetyl-CoA:hexanoate-CoA transferase, EC 2.8.3.8
   Acetyl-CoA + Hexanoate (n-C6:0) → Acetate + Hexanoyl-CoA (n-C6:0CoA)  (cytosol)

30. B-galactosidase, EC 3.2.1.23
   H2O + Lactose → D-Galactose + D-Glucose  (cytosol)
   Genes: BAF39978_1 or BAF39992_1 or BAF40363_1 or BAF40384_1 or BAF40386_1

31. B-galactosidase, EC 3.2.1.23
   H2O + Lactose → D-Galactose + D-Glucose  (periplasm)
   Genes: BAF39978_1

32. 2-methylcitrate dehydratase, EC 4.2.1.79
   2-Methylcitrate → Cis-2-Methylaconitate + H2O  (cytosol)

33. 2-methylisocitrate dehydratase, EC 4.2.1.99
   Cis-2-Methylaconitate + H2O ⇌ Methylisocitrate  (cytosol)
   Genes: BAF39833_1

34. Maltose trehalose isomerase, EC 5.4.99.16
   Trehalose ⇌ Maltose  (cytosol)
   Genes: BAF40216_1

35. Amylomaltase (maltotriose), EC 2.4.1.25
   Maltose + Maltotriose → D-Glucose + Maltotetraose  (cytosol)
   Genes: BAF39089_1 or BAF40341_1

36. Amylomaltase (maltotetraose), EC 2.4.1.25
   Maltose + Maltotetraose → D-Glucose + Maltopentaose  (cytosol)
   Genes: BAF39089_1 or BAF40341_1

37. Amylomaltase (maltopentaose), EC 2.4.1.25
   Maltose + Maltopentaose → D-Glucose + Maltohexaose  (cytosol)
   Genes: BAF39089_1 or BAF40341_1

38. Amylomaltase (maltohexaose), EC 2.4.1.25
   Maltose + Maltohexaose → D-Glucose + Maltoheptaose  (cytosol)
   Genes: BAF39089_1 or BAF40341_1

39. Maltodextrin glucosidase (maltoheptaose), EC 3.2.1.20
   H2O + Maltoheptaose → D-Glucose + Maltohexaose  (cytosol)
   Genes: BAF40352_1 or BAF40380_1

40. Maltodextrin glucosidase (maltohexaose), EC 3.2.1.20
   H2O + Maltohexaose → D-Glucose + Maltopentaose  (cytosol)
   Genes: BAF40352_1 or BAF40380_1

41. Maltodextrin glucosidase (maltopentaose), EC 3.2.1.74
   H2O + Maltopentaose → D-Glucose + Maltotetraose  (cytosol)
   Genes: BAF40352_1 or BAF40380_1

42. Maltodextrin glucosidase (maltotetraose)
   H2O + Maltotetraose → D-Glucose + Maltotriose  (cytosol)
   Genes: BAF40352_1 or BAF40380_1

43. Maltodextrin glucosidase (maltotriose), EC 3.2.1.20
   H2O + Maltotriose → D-Glucose + Maltose  (cytosol)
   Genes: BAF40352_1 or BAF40380_1

44. 2-Oxobutanoate formate lyase, EC 2.3.1.54
   2-Oxobutanoate + CoA → Formate + Propanoyl-CoA  (cytosol)
   Genes: BAF39773_1 or (BAF39772_1 and BAF39773_1)

45. Pyruvate synthase
   2-Oxobutanoate + CoA + Ferredoxin (oxidized form 4:2) ⇌ CO2 + H+ + Propanoyl-CoA + Ferredoxin (reduced form 4:2)  (cytosol)

46. 3-methyl-2-oxobutanoate dehydrogenase (ferredoxin)
   3-Methyl-2-oxobutanoate + CoA + Ferredoxin (oxidized form 4:2) ⇌ CO2 + H+ + Isobutyryl-CoA + Ferredoxin (reduced form 4:2)  (cytosol)

47. 3-methyl-2-oxopentanoate dehydrogenase (ferredoxin)
   (S)-3-Methyl-2-oxopentanoate + CoA + Ferredoxin (oxidized form 4:2) ⇌ CO2 + H+ + 2-Methylbutanoyl-CoA + Ferredoxin (reduced form 4:2)  (cytosol)

48. Phosphate acetyltransferase, EC 2.3.1.8
   Phosphate + Propanoyl-CoA → CoA + Propanoyl phosphate  (cytosol)
   Genes: BAF39469_1

49. Propionate kinase, EC 2.7.2.15
   ADP + Propanoyl phosphate ⇌ ATP + Propionate (n-C3:0)  (cytosol)

50. Acetate-CoA ligase (ADP-forming), EC 6.2.1.13
   ATP + CoA + Propionate (n-C3:0) → ADP + Phosphate + Propanoyl-CoA  (cytosol)

51. Phosphomannomutase, EC 5.4.2.8
   D-Mannose 1-phosphate ⇌ D-Mannose 6-phosphate  (cytosol)
   Genes: BAF40075_1

52. Mannose 6-phosphate phosphatase
   H2O + D-Mannose 6-phosphate → D-Mannose + Phosphate  (cytosol)
   Genes: BAF39235_1 or BAF39693_1

53. Phosphopentomutase 2 (deoxyribose), EC 5.4.2.7
   2-Deoxy-D-ribose 1-phosphate ⇌ 2-Deoxy-D-ribose 5-phosphate  (cytosol)

54. Deoxyribose-phosphate aldolase, EC 4.1.2.4
   2-Deoxy-D-ribose 5-phosphate → Acetaldehyde + Glyceraldehyde 3-phosphate  (cytosol)

55. Sucrose hydrolyzing enzyme, EC 3.2.1.48
   H2O + Sucrose → D-Fructose + D-Glucose  (cytosol)
   Genes: BAF39931_1 or BAF40106_1 or BAF40352_1

56. Alpha,alpha-trehalase, EC 3.2.1.28
   H2O + Trehalose → 2 D-Glucose  (cytosol)

57. Uridine hydrolase, EC 3.2.2.3
   H2O + Uridine → D-Ribose + Uracil  (cytosol)
   Genes: BAF39934_1 or BAF40267_1

58. Xylose isomerase, EC 5.3.1.5
   D-Xylose ⇌ D-Xylulose  (cytosol)
   Genes: BAF39203_1

59. Xylulokinase, EC 2.7.1.17
   ATP + D-Xylulose → ADP + H+ + D-Xylulose 5-phosphate  (cytosol)
   Genes: BAF39213_1